A KEGG organism pathway
Organism: Phnomibacter ginsenosidimutans (Prokaryotes > Bacteria > Bacteroidota > Phnomibacter)
The steps and any description are KEGG's general ones. This genome's genes are matched to them by orthology.
Only part of this genome's gene assignments is listed here.

## Reaction sequence 1 (genes listed for only part of it)
(1) 2-Oxoglutarate + Enzyme N6-(lipoyl)lysine => [Dihydrolipoyllysine-residue succinyltransferase] S-succinyldihydrolipoyllysine. 2-Oxoglutarate + Thiamin diphosphate <=> 3-Carboxy-1-hydroxypropyl-ThPP + CO2 (R00621, EC 1.2.4.2). Catalysed by 2-oxoglutarate dehydrogenase E1 component: GLV81_04455. Then: 3-Carboxy-1-hydroxypropyl-ThPP + Enzyme N6-(lipoyl)lysine <=> [Dihydrolipoyllysine-residue succinyltransferase] S-succinyldihydrolipoyllysine + Thiamin diphosphate (R03316, EC 1.2.4.2). Catalysed by 2-oxoglutarate dehydrogenase E1 component: GLV81_04455. Alternatively: 2-Oxoglutarate + Enzyme N6-(lipoyl)lysine <=> [Dihydrolipoyllysine-residue succinyltransferase] S-succinyldihydrolipoyllysine + CO2 (R01700, EC 1.2.4.2). Catalysed by 2-oxoglutarate dehydrogenase E1 component: GLV81_04455.
(2) [Dihydrolipoyllysine-residue succinyltransferase] S-succinyldihydrolipoyllysine => Succinyl-CoA + Enzyme N6-(dihydrolipoyl)lysine. Succinyl-CoA + Enzyme N6-(dihydrolipoyl)lysine <=> CoA + [Dihydrolipoyllysine-residue succinyltransferase] S-succinyldihydrolipoyllysine (R02570, EC 2.3.1.61). Catalysed by 2-oxoglutarate dehydrogenase E2 component (dihydrolipoamide succinyltransferase): GLV81_11880.
(3) Enzyme N6-(dihydrolipoyl)lysine => Enzyme N6-(lipoyl)lysine. Reaction R07618.
  Alternative to steps 1-2: 2-Oxoglutarate <=> Succinyl-CoA. 2 Reduced ferredoxin + Succinyl-CoA + CO2 + 2 H+ <=> 2 Oxidized ferredoxin + 2-Oxoglutarate + CoA (R01197, EC 1.2.7.11, 1.2.7.3). Catalysed by 2-oxoglutarate/2-oxoacid ferredoxin oxidoreductase subunit alpha: GLV81_15750; 2-oxoglutarate/2-oxoacid ferredoxin oxidoreductase subunit beta: GLV81_18760.
(4) Succinyl-CoA <=> Succinate. ATP + Succinate + CoA <=> ADP + Orthophosphate + Succinyl-CoA (R00405, EC 6.2.1.5). Catalysed by succinyl-CoA synthetase alpha subunit: sucD (GLV81_09395); succinyl-CoA synthetase beta subunit: sucC (GLV81_08555).
(5) Succinate <=> Fumarate. Quinone + Succinate <=> Hydroquinone + Fumarate (R02164, EC 1.3.5.1). Catalysed by succinate dehydrogenase flavoprotein subunit: sdhA (GLV81_11405); succinate dehydrogenase iron-sulfur subunit: GLV81_11395; succinate dehydrogenase cytochrome b subunit: GLV81_11410.
(6) Fumarate <=> (S)-Malate. (S)-Malate <=> Fumarate + H2O (R01082, EC 4.2.1.2). Catalysed by fumarate hydratase, class II: fumC (GLV81_13210).
(7) (S)-Malate <=> Oxaloacetate. (S)-Malate + NAD+ <=> Oxaloacetate + NADH + H+ (R00342, EC 1.1.1.37). Catalysed by malate dehydrogenase: mdh (GLV81_14175).

## Reaction sequence 2
(1) D-Fructose 6-phosphate + D-Glyceraldehyde 3-phosphate <=> D-Erythrose 4-phosphate + D-Xylulose 5-phosphate (R01067, EC 2.2.1.1). Catalysed by transketolase: GLV81_02740, GLV81_12775, GLV81_15575.
(2) D-Erythrose 4-phosphate + D-Fructose 6-phosphate <=> Sedoheptulose 7-phosphate + D-Glyceraldehyde 3-phosphate. Sedoheptulose 7-phosphate + D-Glyceraldehyde 3-phosphate <=> D-Erythrose 4-phosphate + D-Fructose 6-phosphate (R08575, EC 2.2.1.2). Catalysed by transaldolase: fsa (GLV81_08910).
(3) Sedoheptulose 7-phosphate + D-Glyceraldehyde 3-phosphate <=> D-Ribose 5-phosphate + D-Xylulose 5-phosphate (R01641, EC 2.2.1.1). Catalysed by transketolase: GLV81_02740, GLV81_12775, GLV81_15575.
(4) D-Xylulose 5-phosphate <=> D-Ribulose 5-phosphate. D-Ribulose 5-phosphate <=> D-Xylulose 5-phosphate (R01529, EC 5.1.3.1). Catalysed by ribulose-phosphate 3-epimerase: GLV81_08565.
(5) D-Ribulose 5-phosphate <=> D-Ribose 5-phosphate. D-Ribose 5-phosphate <=> D-Ribulose 5-phosphate (R01056, EC 5.3.1.6). Catalysed by ribose 5-phosphate isomerase B: rpiB (GLV81_17155).

## Reaction sequence 3 (genes listed for only part of it)
(1) Pyruvate + Thiamin diphosphate => 2-(alpha-Hydroxyethyl)thiamine diphosphate. Pyruvate + Thiamin diphosphate <=> 2-(alpha-Hydroxyethyl)thiamine diphosphate + CO2 (R00014, EC 1.2.4.1). Catalysed by pyruvate dehydrogenase E1 component subunit alpha: pdhA (GLV81_14425); pyruvate dehydrogenase E1 component subunit beta: GLV81_14525.
(2) 2-(alpha-Hydroxyethyl)thiamine diphosphate + Enzyme N6-(lipoyl)lysine <=> [Dihydrolipoyllysine-residue acetyltransferase] S-acetyldihydrolipoyllysine + Thiamin diphosphate (R03270, EC 1.2.4.1). Catalysed by pyruvate dehydrogenase E1 component subunit alpha: pdhA; pyruvate dehydrogenase E1 component subunit beta: GLV81_14525.
(3) [Dihydrolipoyllysine-residue acetyltransferase] S-acetyldihydrolipoyllysine => Acetyl-CoA + Enzyme N6-(dihydrolipoyl)lysine. Reaction R02569.
  Alternative to steps 1-3: Pyruvate => Acetyl-CoA. Pyruvate + CoA + NAD+ <=> Acetyl-CoA + CO2 + NADH + H+ (R00209, EC 1.2.1.104). Catalysed by pyruvate dehydrogenase E1 component subunit alpha: pdhA; pyruvate dehydrogenase E1 component subunit beta: GLV81_14525. Alternatively: 2 Reduced ferredoxin + Acetyl-CoA + CO2 + 2 H+ <=> 2 Oxidized ferredoxin + Pyruvate + CoA (R01196, EC 1.2.7.1, 1.2.7.11). Catalysed by 2-oxoglutarate/2-oxoacid ferredoxin oxidoreductase subunit alpha: GLV81_15750; 2-oxoglutarate/2-oxoacid ferredoxin oxidoreductase subunit beta: GLV81_18760; pyruvate-ferredoxin/flavodoxin oxidoreductase: nifJ (GLV81_15455). Alternatively: Pyruvate + CoA + Oxidized flavodoxin <=> Acetyl-CoA + CO2 + Reduced flavodoxin (R10866, EC 1.2.8.1). Catalysed by pyruvate-ferredoxin/flavodoxin oxidoreductase: nifJ.
(4) Enzyme N6-(dihydrolipoyl)lysine => Enzyme N6-(lipoyl)lysine. Reaction R07618.

## Reaction sequence 4
(1) Acetyl-CoA <=> Acetyl phosphate. Acetyl-CoA + Orthophosphate <=> CoA + Acetyl phosphate (R00230, EC 2.3.1.8). Catalysed by phosphate acetyltransferase: GLV81_03660.
(2) Acetyl phosphate <=> Acetate. ATP + Acetate <=> ADP + Acetyl phosphate (R00315, EC 2.7.2.1). Catalysed by acetate kinase: GLV81_03665.

## Reaction sequence 5 (genes listed for only part of it)
(1) Acetyl-CoA <=> Pyruvate. Reaction R01196 (GLV81_15750, GLV81_18760, nifJ), as in the alternative to steps 1-3 of reaction sequence 3. Alternatively: Reaction R10866 (nifJ), as in the alternative to steps 1-3 of reaction sequence 3.
(2) Pyruvate => Phosphoenolpyruvate. Reaction R00199 or R00206.
(3) Phosphoenolpyruvate => Oxaloacetate. Orthophosphate + Oxaloacetate <=> H2O + Phosphoenolpyruvate + CO2 (R00345, EC 4.1.1.31). Catalysed by phosphoenolpyruvate carboxylase: GLV81_16475.
(4) Oxaloacetate <=> (S)-Malate. Reaction R00342 (mdh), as in step 7 of reaction sequence 1.
(5) (S)-Malate <=> Fumarate. Reaction R01082 (fumC), as in step 6 of reaction sequence 1.
(6) Fumarate <=> Succinate. Reaction R02164 (sdhA, GLV81_11395, GLV81_11410), as in step 5 of reaction sequence 1.
(7) Succinate <=> Succinyl-CoA. Reaction R00405 (sucD, sucC), as in step 4 of reaction sequence 1.
(8) Succinyl-CoA <=> 2-Oxoglutarate. Reaction R01197 (GLV81_15750, GLV81_18760), as in the alternative to steps 1-2 of reaction sequence 1.
(9) 2-Oxoglutarate <=> Isocitrate. Isocitrate + NADP+ <=> 2-Oxoglutarate + CO2 + NADPH + H+ (R00267, EC 1.1.1.42). Catalysed by isocitrate dehydrogenase: GLV81_05735, GLV81_15290.
(10) Isocitrate => cis-Aconitate. Isocitrate <=> cis-Aconitate + H2O (R01900, EC 4.2.1.3). Catalysed by aconitate hydratase: GLV81_06070.
(11) cis-Aconitate => Citrate. Citrate <=> cis-Aconitate + H2O (R01325, EC 4.2.1.3). Catalysed by aconitate hydratase: GLV81_06070.
(12) Citrate => (3S)-Citryl-CoA. Reaction R01322.
(13) (3S)-Citryl-CoA => Oxaloacetate + Acetyl-CoA. Reaction R00354.

## Reaction sequence 6 (genes listed for only part of it)
(1) CO2 + D-Ribulose 1,5-bisphosphate => 3-Phospho-D-glycerate. Reaction R00024.
(2) 3-Phospho-D-glycerate <=> 3-Phospho-D-glyceroyl phosphate. Reaction R01512.
(3) 3-Phospho-D-glyceroyl phosphate <=> D-Glyceraldehyde 3-phosphate. Reaction R01061 or R01063.
(4) D-Glyceraldehyde 3-phosphate <=> Glycerone phosphate (R01015, EC 5.3.1.1). Catalysed by triosephosphate isomerase (TIM): GLV81_09045.
(5) D-Glyceraldehyde 3-phosphate + Glycerone phosphate <=> D-Fructose 1,6-bisphosphate. D-Fructose 1,6-bisphosphate <=> Glycerone phosphate + D-Glyceraldehyde 3-phosphate (R01068, EC 4.1.2.13). Catalysed by fructose-bisphosphate aldolase, class II: fbaA (GLV81_05880).
(6) D-Fructose 1,6-bisphosphate => D-Fructose 6-phosphate. D-Fructose 1,6-bisphosphate + H2O <=> D-Fructose 6-phosphate + Orthophosphate (R00762, EC 3.1.3.11). Catalysed by fructose-1,6-bisphosphatase I: GLV81_10675.
(7) D-Fructose 6-phosphate + D-Glyceraldehyde 3-phosphate <=> D-Erythrose 4-phosphate + D-Xylulose 5-phosphate. Reaction R01067 (GLV81_02740, GLV81_12775, GLV81_15575), as in step 1 of reaction sequence 2.
(8) D-Erythrose 4-phosphate + Glycerone phosphate => Sedoheptulose 1,7-bisphosphate. Sedoheptulose 1,7-bisphosphate <=> Glycerone phosphate + D-Erythrose 4-phosphate (R01829, EC 4.1.2.13). Catalysed by fructose-bisphosphate aldolase, class II: fbaA.
(9) From the product of step 7: D-Erythrose 4-phosphate + D-Fructose 6-phosphate <=> Sedoheptulose 7-phosphate + D-Glyceraldehyde 3-phosphate. Reaction R08575 (fsa), as in step 2 of reaction sequence 2.
(10) From the product of step 8: Sedoheptulose 1,7-bisphosphate => Sedoheptulose 7-phosphate. Reaction R01845.
(11) Sedoheptulose 7-phosphate + D-Glyceraldehyde 3-phosphate <=> D-Ribose 5-phosphate + D-Xylulose 5-phosphate. Reaction R01641 (GLV81_02740, GLV81_12775, GLV81_15575), as in step 3 of reaction sequence 2.
(12) D-Ribose 5-phosphate <=> D-Ribulose 5-phosphate. Reaction R01056 (rpiB), as in step 5 of reaction sequence 2.
(13) From the product of step 11: D-Xylulose 5-phosphate <=> D-Ribulose 5-phosphate. Reaction R01529 (GLV81_08565), as in step 4 of reaction sequence 2.
(14) D-Ribulose 5-phosphate => D-Ribulose 1,5-bisphosphate. Reaction R01523.

## Reaction sequence 7 (genes listed for only part of it)
(1) beta-D-Glucose 6-phosphate => D-Glucono-1,5-lactone 6-phosphate. Reaction R02736 or R10907.
(2) D-Glucono-1,5-lactone 6-phosphate => 6-Phospho-D-gluconate. D-Glucono-1,5-lactone 6-phosphate + H2O <=> 6-Phospho-D-gluconate (R02035, EC 3.1.1.31). Catalysed by 6-phosphogluconolactonase: GLV81_12025.
(3) 6-Phospho-D-gluconate => D-Ribulose 5-phosphate. Reaction R01528 or R10221.
(4) D-Ribulose 5-phosphate <=> D-Xylulose 5-phosphate. Reaction R01529 (GLV81_08565), as in step 4 of reaction sequence 2.
(5) From the product of step 3: D-Ribulose 5-phosphate <=> D-Ribose 5-phosphate. Reaction R01056 (rpiB), as in step 5 of reaction sequence 2.
(6) D-Ribose 5-phosphate + D-Xylulose 5-phosphate <=> Sedoheptulose 7-phosphate + D-Glyceraldehyde 3-phosphate. Reaction R01641 (GLV81_02740, GLV81_12775, GLV81_15575), as in step 3 of reaction sequence 2.
(7) Sedoheptulose 7-phosphate + D-Glyceraldehyde 3-phosphate <=> D-Erythrose 4-phosphate + D-Fructose 6-phosphate. Reaction R08575 (fsa), as in step 2 of reaction sequence 2.
(8) D-Erythrose 4-phosphate + D-Xylulose 5-phosphate <=> D-Fructose 6-phosphate + D-Glyceraldehyde 3-phosphate. Reaction R01067 (GLV81_02740, GLV81_12775, GLV81_15575), as in step 1 of reaction sequence 2.
(9) D-Fructose 6-phosphate <=> alpha-D-Glucose 6-phosphate. alpha-D-Glucose 6-phosphate <=> D-Fructose 6-phosphate (R13199, EC 5.3.1.9). Catalysed by glucose-6-phosphate isomerase: GLV81_06560.
(10) alpha-D-Glucose 6-phosphate <=> beta-D-Glucose 6-phosphate (R02739, EC 5.3.1.9). Catalysed by glucose-6-phosphate isomerase: GLV81_06560.

## Reaction sequence 8 (genes listed for only part of it)
(1) alpha-D-Glucose => alpha-D-Glucose 6-phosphate. Reaction R01786 or R02189 or R09085.
(2) alpha-D-Glucose 6-phosphate <=> D-Fructose 6-phosphate. Reaction R13199 (GLV81_06560), as in step 9 of reaction sequence 7.
(3) D-Fructose 6-phosphate => D-Fructose 1,6-bisphosphate. ATP + D-Fructose 6-phosphate <=> ADP + D-Fructose 1,6-bisphosphate (R00756, EC 2.7.1.11). Catalysed by 6-phosphofructokinase 1: pfkA (GLV81_07230); 6-phosphofructokinase 2: GLV81_18700.
(4) D-Fructose 1,6-bisphosphate <=> Glycerone phosphate + D-Glyceraldehyde 3-phosphate. Reaction R01068 (fbaA), as in step 5 of reaction sequence 6.
(5) Glycerone phosphate <=> D-Glyceraldehyde 3-phosphate. Reaction R01015 (GLV81_09045), as in step 4 of reaction sequence 6.
(6) D-Glyceraldehyde 3-phosphate <=> 3-Phospho-D-glyceroyl phosphate. Reaction R01061 or R01063.
(7) 3-Phospho-D-glyceroyl phosphate <=> 3-Phospho-D-glycerate. Reaction R01512.
(8) 3-Phospho-D-glycerate <=> 2-Phospho-D-glycerate. 2-Phospho-D-glycerate <=> 3-Phospho-D-glycerate (R01518, EC 5.4.2.12). Catalysed by 2,3-bisphosphoglycerate-independent phosphoglycerate mutase: GLV81_02325.
(9) 2-Phospho-D-glycerate <=> Phosphoenolpyruvate. 2-Phospho-D-glycerate <=> Phosphoenolpyruvate + H2O (R00658, EC 4.2.1.11). Catalysed by enolase 1/2/3: GLV81_02950.
(10) Phosphoenolpyruvate => Pyruvate. Reaction R00200.

## Reaction sequence 9 (genes listed for only part of it)
(1) Glycine + Lipoylprotein <=> [Protein]-S8-aminomethyldihydrolipoyllysine + CO2 (R03425, EC 1.4.4.2). Catalysed by glycine cleavage system P protein (glycine dehydrogenase): gcvP (GLV81_06545).
(2) [Protein]-S8-aminomethyldihydrolipoyllysine + Tetrahydrofolate <=> Dihydrolipoylprotein + 5,10-Methylenetetrahydrofolate + Ammonia (R04125, EC 2.1.2.10). Catalysed by glycine cleavage system T protein (aminomethyltransferase): gcvT (GLV81_01635).
(3) Dihydrolipoylprotein => Lipoylprotein. Reaction R03815.
(4) From the substrate of step 2: Glycine + Tetrahydrofolate => Ammonia + 5,10-Methylenetetrahydrofolate. Glycine + Tetrahydrofolate + NAD+ <=> 5,10-Methylenetetrahydrofolate + Ammonia + CO2 + NADH + H+ (R01221, EC 1.4.1.27). Catalysed by glycine cleavage system P protein (glycine dehydrogenase): gcvP; glycine cleavage system T protein (aminomethyltransferase): gcvT; glycine cleavage system H protein: gcvH (GLV81_17945).

## Reaction sequence 10 (genes listed for only part of it)
(1) Propanoyl-CoA => (S)-Methylmalonyl-CoA. Reaction R01859.
(2) (S)-Methylmalonyl-CoA => (R)-Methylmalonyl-CoA. (R)-Methylmalonyl-CoA <=> (S)-Methylmalonyl-CoA (R02765, EC 5.1.99.1). Catalysed by methylmalonyl-CoA/ethylmalonyl-CoA epimerase: mce (GLV81_15020).
(3) (R)-Methylmalonyl-CoA <=> Succinyl-CoA (R00833, EC 5.4.99.2). Catalysed by methylmalonyl-CoA mutase, N-terminal domain: GLV81_08620; methylmalonyl-CoA mutase, C-terminal domain: GLV81_05420.

## Further reactions
  Acetyl-CoA => Malonyl-CoA. ATP + Acetyl-CoA + HCO3- <=> ADP + Orthophosphate + Malonyl-CoA (R00742, EC 6.4.1.2). Catalysed by acetyl-CoA carboxylase, biotin carboxylase subunit: accC (GLV81_14200); acetyl-CoA carboxylase carboxyl transferase subunit beta: GLV81_08020; acetyl-CoA carboxylase biotin carboxyl carrier protein: accB (GLV81_14190).
  Crotonoyl-CoA <=> (S)-3-Hydroxybutanoyl-CoA. (S)-3-Hydroxybutanoyl-CoA <=> Crotonoyl-CoA + H2O (R03026, EC 4.2.1.150). Catalysed by short-chain-enoyl-CoA hydratase: GLV81_05365.
  Acetoacetyl-CoA <=> Acetyl-CoA. 2 Acetyl-CoA <=> CoA + Acetoacetyl-CoA (R00238, EC 2.3.1.9). Catalysed by acetyl-CoA C-acetyltransferase: GLV81_13490.
  (2S)-Ethylmalonyl-CoA <=> (2R)-Ethylmalonyl-CoA (R09979, EC 5.1.99.1). Catalysed by methylmalonyl-CoA/ethylmalonyl-CoA epimerase: mce.
  Glycine => L-Serine. 5,10-Methylenetetrahydrofolate + Glycine + H2O <=> Tetrahydrofolate + L-Serine (R00945, EC 2.1.2.1). Catalysed by glycine hydroxymethyltransferase: GLV81_04130.
  (S)-Malate <=> Pyruvate. (S)-Malate + NAD+ <=> Pyruvate + CO2 + NADH + H+ (R00214, EC 1.1.1.38). Catalysed by malate dehydrogenase (oxaloacetate-decarboxylating): GLV81_05885.
  Coenzyme M 7-mercaptoheptanoylthreonine-phosphate heterodisulfide => Coenzyme B + Coenzyme M. Coenzyme M 7-mercaptoheptanoylthreonine-phosphate heterodisulfide + Dihydromethanophenazine <=> Coenzyme B + Coenzyme M + Methanophenazine (R04540, EC 1.8.98.1). Catalysed by heterodisulfide reductase subunit D: GLV81_13430.
  10-Formyltetrahydrofolate => 5,10-Methenyltetrahydrofolate. 5,10-Methenyltetrahydrofolate + H2O <=> 10-Formyltetrahydrofolate + H+ (R01655, EC 3.5.4.9). Catalysed by methylenetetrahydrofolate dehydrogenase (NADP+) / methenyltetrahydrofolate cyclohydrolase: GLV81_11815.
  5,10-Methenyltetrahydrofolate => 5,10-Methylenetetrahydrofolate. 5,10-Methylenetetrahydrofolate + NADP+ <=> 5,10-Methenyltetrahydrofolate + NADPH (R01220, EC 1.5.1.5). Catalysed by methylenetetrahydrofolate dehydrogenase (NADP+) / methenyltetrahydrofolate cyclohydrolase: GLV81_11815.
  5,10-Methylenetetrahydrofolate => 5-Methyltetrahydrofolate. 5-Methyltetrahydrofolate + NAD+ <=> 5,10-Methylenetetrahydrofolate + NADH + H+ (R07168, EC 1.5.1.54). Catalysed by methylenetetrahydrofolate reductase (NADH): GLV81_16985.
  2-Dehydro-3-deoxy-D-gluconate => 2-Dehydro-3-deoxy-6-phospho-D-gluconate. ATP + 2-Dehydro-3-deoxy-D-gluconate <=> ADP + 2-Dehydro-3-deoxy-6-phospho-D-gluconate (R01541, EC 2.7.1.45). Catalysed by 2-dehydro-3-deoxygluconokinase: GLV81_08470, GLV81_08475.
  2-Dehydro-3-deoxy-6-phospho-D-gluconate <=> D-Glyceraldehyde 3-phosphate + Pyruvate (R05605, EC 4.1.2.14). Catalysed by 2-dehydro-3-deoxyphosphogluconate aldolase / (4S)-4-hydroxy-2-oxoglutarate aldolase: GLV81_08485.
  Oxaloacetate => Phosphoenolpyruvate. ATP + Oxaloacetate <=> ADP + Phosphoenolpyruvate + CO2 (R00341, EC 4.1.1.49). Catalysed by phosphoenolpyruvate carboxykinase (ATP): pckA (GLV81_02300).
  (S)-Malate <=> Pyruvate + CO2. (S)-Malate + NADP+ <=> Pyruvate + CO2 + NADPH + H+ (R00216, EC 1.1.1.40). Catalysed by malate dehydrogenase (oxaloacetate-decarboxylating)(NADP+): GLV81_09375.
  3-Phospho-D-glycerate => 3-Phosphonooxypyruvate. 3-Phospho-D-glycerate + NAD+ <=> 3-Phosphonooxypyruvate + NADH + H+ (R01513, EC 1.1.1.95). Catalysed by D-3-phosphoglycerate dehydrogenase / 2-oxoglutarate reductase: serA (GLV81_11760), GLV81_12290, GLV81_16005.
  Citrate <=> Isocitrate (R01324, EC 4.2.1.3). Catalysed by aconitate hydratase: GLV81_06070.
  L-Serine => O-Acetyl-L-serine. L-Serine + Acetyl-CoA <=> O-Acetyl-L-serine + CoA (R00586, EC 2.3.1.30). Catalysed by serine O-acetyltransferase: GLV81_05600.
  D-Ribose 5-phosphate <=> 5-Phospho-alpha-D-ribose 1-diphosphate. ATP + D-Ribose 5-phosphate <=> AMP + 5-Phospho-alpha-D-ribose 1-diphosphate (R01049, EC 2.7.6.1). Catalysed by ribose-phosphate pyrophosphokinase: prs (GLV81_11790).
  2-Oxoglutarate <=> L-Glutamate. L-Glutamate + NADP+ + H2O <=> 2-Oxoglutarate + Ammonia + NADPH + H+ (R00248, EC 1.4.1.3). Catalysed by glutamate dehydrogenase (NAD(P)+): GLV81_11210.
  (Z)-But-2-ene-1,2,3-tricarboxylate <=> (2S,3R)-3-Hydroxybutane-1,2,3-tricarboxylate. (2S,3R)-3-Hydroxybutane-1,2,3-tricarboxylate <=> (Z)-But-2-ene-1,2,3-tricarboxylate + H2O (R04425, EC 4.2.1.99). Catalysed by aconitate hydratase A / 2-methylisocitrate dehydratase: GLV81_06070.
  (S)-3-Hydroxybutanoyl-CoA <=> Acetoacetyl-CoA. (S)-3-Hydroxybutanoyl-CoA + NADP+ <=> Acetoacetyl-CoA + NADPH + H+ (R01976, EC 1.1.1.157). Catalysed by 3-hydroxybutyryl-CoA dehydrogenase: GLV81_10570.
  2-Oxoglutarate => Succinyl-CoA. 2-Oxoglutarate + CoA + NAD+ <=> Succinyl-CoA + CO2 + NADH + H+ (R08549, EC 1.2.1.105). Catalysed by 2-oxoglutarate dehydrogenase E1 component: GLV81_04455; 2-oxoglutarate dehydrogenase E2 component (dihydrolipoamide succinyltransferase): GLV81_11880.
  alpha-D-Glucose 6-phosphate <=> beta-D-Fructose 6-phosphate (R02740, EC 5.3.1.9). Catalysed by glucose-6-phosphate isomerase: GLV81_06560.

The pathway described above: Carbon metabolism - Phnomibacter ginsenosidimutans
KEGG pathway fls01200
Class: Pathway map

## Modules complete in this genome
  Citrate cycle, second carbon oxidation, 2-oxoglutarate => oxaloacetate (M00011)
  PRPP biosynthesis, ribose-5P => PRPP (M00005)
  Pentose phosphate pathway, non-oxidative phase, fructose-6P => ribose-5P (M00007)
  Phosphate acetyltransferase-acetate kinase pathway, acetyl-CoA => acetate (M00579)
  CAM (Crassulacean acid metabolism), dark (M00168)
  Pyruvate oxidation, pyruvate => acetyl-CoA (M00307)
